Glycolysis / Gluconeogenesis in an organism or community that the file does not name
Subsystem of GCF_964249565.1 (pascalaldo/bigg_models_data), a genome-scale metabolic model of an organism or community that the file does not name. It holds 25 reactions and 39 genes.
The model file names no subsystems; reactions are grouped by the subsystem or pathway that their identifiers have in BiGG, VMH, KEGG or MetaCyc, so a group may be only a fragment of its pathway.

reaction | equation | compartment | EC | gene rule | PMID
6PHBG: 6-phospho-beta-glucosidase | H2O + Salicin 6-phosphate ⇌ 2-(Hydroxymethyl)phenol + D-Glucose 6-phosphate | cytosol | 3.2.1.86 | CLOINNGCF_964249565_14005 | -
G6PP: Glucose-6-phosphate phosphatase | D-Glucose 6-phosphate + H2O → D-Glucose + Phosphate | cytosol | 3.1.3.58, 3.1.3.9 | CLOINNGCF_964249565_05360 or CLOINNGCF_964249565_05890 or CLOINNGCF_964249565_11795 or CLOINNGCF_964249565_14470 | -
GALM1: Aldose 1-epimerase (glucose) | D-Glucose (glc__bD_c) ⇌ D-Glucose (glc__D_c) | cytosol | - | CLOINNGCF_964249565_08870 | -
GalMr_2 | Alpha D-glucose ⇌ D-Glucose | cytosol | - | CLOINNGCF_964249565_18040 | -
HEX1: Hexokinase (D-glucose:ATP) | ATP + D-Glucose → ADP + D-Glucose 6-phosphate + H+ | cytosol | 2.7.1.1, 2.7.1.2 | CLOINNGCF_964249565_05980 or CLOINNGCF_964249565_10840 | -
PGI: Glucose-6-phosphate isomerase | D-Glucose 6-phosphate ⇌ D-Fructose 6-phosphate | cytosol | 5.3.1.9 | CLOINNGCF_964249565_08655 or CLOINNGCF_964249565_09720 | -
G6PI3: Glucose 6 phosphate isomerase | Beta D glucose 6 phosphate ⇌ D-Fructose 6-phosphate | cytosol | 5.3.1.9 | CLOINNGCF_964249565_09720 | -
PFK: Phosphofructokinase | ATP + D-Fructose 6-phosphate → ADP + D-Fructose 1,6-bisphosphate + H+ | cytosol | 2.7.1.11 | CLOINNGCF_964249565_10905 or CLOINNGCF_964249565_16165 | -
FBA: Fructose-bisphosphate aldolase | D-Fructose 1,6-bisphosphate ⇌ Dihydroxyacetone phosphate + Glyceraldehyde 3-phosphate | cytosol | 4.1.2.13 | CLOINNGCF_964249565_02595 or CLOINNGCF_964249565_02870 or CLOINNGCF_964249565_03030 or CLOINNGCF_964249565_13735 or CLOINNGCF_964249565_15710 or CLOINNGCF_964249565_16050 or CLOINNGCF_964249565_16105 or CLOINNGCF_964249565_17230 | -
TPI: Triose-phosphate isomerase | Dihydroxyacetone phosphate ⇌ Glyceraldehyde 3-phosphate | cytosol | 5.3.1.1 | CLOINNGCF_964249565_15850 or CLOINNGCF_964249565_15855 | -
GAPD: Glyceraldehyde-3-phosphate dehydrogenase | Glyceraldehyde 3-phosphate + Nicotinamide adenine dinucleotide + Phosphate ⇌ 3-Phospho-D-glyceroyl phosphate + H+ + Nicotinamide adenine dinucleotide - reduced | cytosol | 1.2.1.12, 1.2.1.59 | CLOINNGCF_964249565_12915 | -
GAPDi_nadp: Glyceraldehyde-3-phosphate dehydrogenase (NAD(P)+) (phosphorylating) | 3-Phospho-D-glyceroyl phosphate + H+ + Nicotinamide adenine dinucleotide phosphate - reduced → Glyceraldehyde 3-phosphate + Nicotinamide adenine dinucleotide phosphate + Phosphate | cytosol | 1.2.1.13, 1.2.1.59 | CLOINNGCF_964249565_12915 | -
PGK: Phosphoglycerate kinase | 3-Phospho-D-glycerate + ATP ⇌ 3-Phospho-D-glyceroyl phosphate + ADP | cytosol | 2.7.2.3 | CLOINNGCF_964249565_15850 | -
FBP: Fructose-bisphosphatase | D-Fructose 1,6-bisphosphate + H2O → D-Fructose 6-phosphate + Phosphate | cytosol | 3.1.3.11 | CLOINNGCF_964249565_18015 | -
PGI1c: Glucose-6-phosphateisomerase,glycosome | Alpha-D-glucose 6 phosphate ⇌ D-Fructose 6-phosphate | cytosol | - | CLOINNGCF_964249565_09720 | -
ENO: Enolase | D-Glycerate 2-phosphate ⇌ H2O + Phosphoenolpyruvate | cytosol | 4.2.1.11 | CLOINNGCF_964249565_12975 | -
PYK: Pyruvate kinase | ADP + H+ + Phosphoenolpyruvate → ATP + Pyruvate | cytosol | 2.7.1.40 | CLOINNGCF_964249565_07505 or CLOINNGCF_964249565_10900 | -
LDH_L: L-lactate dehydrogenase | L-Lactate + Nicotinamide adenine dinucleotide ⇌ H+ + Nicotinamide adenine dinucleotide - reduced + Pyruvate | cytosol | 1.1.1.27 | CLOINNGCF_964249565_00285 | -
POR_syn: Pyruvate-ferredoxin oxidoreductase | Coenzyme A + 2 Oxidized ferredoxin + Pyruvate → Acetyl-CoA + CO2 + 2 Reduced ferredoxin + H+ | cytosol | 1.2.7.1, 1.2.7.11 | CLOINNGCF_964249565_19820 | -
G1PP: Glucose-1-phosphatase | D-Glucose 1-phosphate + H2O → D-Glucose + Phosphate | cytosol | 3.1.3.10 | CLOINNGCF_964249565_01105 or CLOINNGCF_964249565_05360 or CLOINNGCF_964249565_18015 | -
GLGC: Glucose-1-phosphate adenylyltransferase | ATP + D-Glucose 1-phosphate + H+ → ADPglucose + Diphosphate | cytosol | 2.7.7.27 | CLOINNGCF_964249565_09100 or CLOINNGCF_964249565_15565 or CLOINNGCF_964249565_15570 or (CLOINNGCF_964249565_15565 and CLOINNGCF_964249565_15570) | -
GLUKA_1: Glucokinase/hexokinase (glc-A) | ATP + Alpha D-glucose → ADP + Alpha-D-glucose 6 phosphate + H+ | cytosol | - | CLOINNGCF_964249565_05980 | -
PGM: Phosphoglycerate mutase | D-Glycerate 2-phosphate ⇌ 3-Phospho-D-glycerate | cytosol | 5.4.2.1, 5.4.2.11, 5.4.2.12 | CLOINNGCF_964249565_02985 or CLOINNGCF_964249565_06030 or CLOINNGCF_964249565_09855 or CLOINNGCF_964249565_12035 | -
GLBRAN2: 1,4-alpha-glucan branching enzyme (glycogen -> bglycogen) | Glycogen C6H10O5 → Branching glycogen | cytosol | 2.4.1.18 | CLOINNGCF_964249565_12595 | -
GLDBRAN2: Glycogen debranching enzyme (bglycogen -> glycogen) | Branching glycogen → Glycogen C6H10O5 | cytosol | 2.4.1.18 | - | -